EMBL GEMs Bacillus thuringiensis YBT 1518: Lysine biosynthesis
Organism: Bacillus thuringiensis YBT 1518
3 reactions and 2 genes.
The model file names no subsystems; reactions are grouped by the subsystem or pathway that their identifiers have in BiGG, VMH, KEGG or MetaCyc, so a group may be only a fragment of its pathway.

- Acetyl-CoA + H2O + 2,3,4,5-Tetrahydrodipicolinate → CoA + N-Acetyl-L-2-amino-6-oxopimelate in the cytosol. L-2,3,4,5-tetrahydrodipicolinate N2-acetyltransferase (EC 2.3.1.89), encoded by WP_000966308.1.
- L-Glutamate + N-Acetyl-L-2-amino-6-oxopimelate ⇌ 2-Oxoglutarate + N6-Acetyl-LL-2,6-diaminoheptanedioate in the cytosol. E N-acetyl-L,L-diaminopimelate aminotransferase (EC 2.6.1.-), encoded by WP_023522312.1.
- H2O + N6-Acetyl-LL-2,6-diaminoheptanedioate ⇌ LL-2,6-Diaminoheptanedioate + Acetate in the cytosol. N-acetyl-L,L-diaminopimelate deacetylase (EC 3.5.1.47), no gene assigned.

Genes: WP_023522312.1, WP_000966308.1